LF_bin_15_pep (JianfengLiu1/Biohydrogen_GEMs_iMeta): Tyrosine, Tryptophan, and Phenylalanine Metabolism
Organism: an organism or community that the file does not name
17 reactions and 13 genes.
The model file names no subsystems; reactions are grouped by the subsystem or pathway that their identifiers have in BiGG, VMH, KEGG or MetaCyc, so a group may be only a fragment of its pathway.

1. 3-deoxy-D-arabino-heptulosonate 7-phosphate synthetase, EC 2.5.1.54
   D-Erythrose 4-phosphate + H2O + Phosphoenolpyruvate -> 2-Dehydro-3-deoxy-D-arabino-heptonate 7-phosphate + Phosphate  (cytosol)
   Genes: LF_bin_15_GM001707

2. 3-dehydroquinate synthase, EC 4.2.3.4
   2-Dehydro-3-deoxy-D-arabino-heptonate 7-phosphate -> 3-Dehydroquinate + Phosphate  (cytosol)

3. 3-dehydroquinate dehydratase, irreversible, EC 4.2.1.10
   3-Dehydroquinate -> 3-Dehydroshikimate + H2O  (cytosol)
   Genes: LF_bin_15_GM001178 or LF_bin_15_GM001354

4. Shikimate dehydrogenase, EC 1.1.1.25, 1.1.1.282
   3-Dehydroshikimate + H+ + NADPH <-> NADP+ + Shikimate  (cytosol)
   Genes: LF_bin_15_GM000164

5. Shikimate kinase, EC 2.7.1.71
   ATP + Shikimate -> ADP + H+ + Shikimate 5-phosphate  (cytosol)

6. 3-phosphoshikimate 1-carboxyvinyltransferase, EC 2.5.1.19
   Phosphoenolpyruvate + Shikimate 5-phosphate <-> 5-O-(1-Carboxyvinyl)-3-phosphoshikimate + Phosphate  (cytosol)
   Genes: LF_bin_15_GM001705

7. Chorismate synthase, EC 4.2.3.5
   5-O-(1-Carboxyvinyl)-3-phosphoshikimate -> Chorismate + Phosphate  (cytosol)

8. Chorismate mutase, EC 5.4.99.5
   Chorismate -> Prephenate  (cytosol)
   Genes: LF_bin_15_GM001252 or LF_bin_15_GM001707

9. Prephenate dehydrogenase, EC 1.3.1.12
   NAD+ + Prephenate -> 3-(4-Hydroxyphenyl)pyruvate + CO2 + NADH  (cytosol)
   Genes: LF_bin_15_GM001706

10. Tyrosine transaminase, EC 2.6.1.1, 2.6.1.5, 2.6.1.57, 2.6.1.9
   2-Oxoglutarate + L-Tyrosine <-> 3-(4-Hydroxyphenyl)pyruvate + L-Glutamate  (cytosol)
   Genes: LF_bin_15_GM001556 or LF_bin_15_GM001632 or LF_bin_15_GM002113 or LF_bin_15_GM002116 or LF_bin_15_GM002262

11. Phenylalanine transaminase, EC 2.6.1.1, 2.6.1.5, 2.6.1.57, 2.6.1.9
   2-Oxoglutarate + L-Phenylalanine <-> L-Glutamate + Phenylpyruvate  (cytosol)
   Genes: LF_bin_15_GM001556 or LF_bin_15_GM001632 or LF_bin_15_GM002113 or LF_bin_15_GM002116 or LF_bin_15_GM002262

12. Prephenate dehydratase, EC 4.2.1.51, 4.2.1.91
   H+ + Prephenate -> CO2 + H2O + Phenylpyruvate  (cytosol)

13. Tryptophan synthase (indole), EC 4.2.1.122, 4.2.1.20
   Indole + L-Serine -> H2O + L-Tryptophan  (cytosol)
   Genes: LF_bin_15_GM000706

14. Anthranilate phosphoribosyltransferase, EC 2.4.2.18
   Anthranilate + 5-Phospho-alpha-D-ribose 1-diphosphate -> N-(5-Phospho-D-ribosyl)anthranilate + Diphosphate  (cytosol)

15. Phosphoribosylanthranilate isomerase (irreversible), EC 5.3.1.24
   N-(5-Phospho-D-ribosyl)anthranilate -> 1-(2-Carboxyphenylamino)-1-deoxy-D-ribulose 5-phosphate  (cytosol)

16. Indole-3-glycerol-phosphate synthase, EC 4.1.1.48
   1-(2-Carboxyphenylamino)-1-deoxy-D-ribulose 5-phosphate + H+ -> C'-(3-Indolyl)-glycerol 3-phosphate + CO2 + H2O  (cytosol)

17. Tryptophan synthase (indoleglycerol phosphate), EC 4.2.1.20
   C'-(3-Indolyl)-glycerol 3-phosphate + L-Serine -> Glyceraldehyde 3-phosphate + H2O + L-Tryptophan  (cytosol)

Genes: LF_bin_15_GM001252, LF_bin_15_GM001707, LF_bin_15_GM001178, LF_bin_15_GM001354, LF_bin_15_GM001556, LF_bin_15_GM001632, LF_bin_15_GM002113, LF_bin_15_GM002116, LF_bin_15_GM002262, LF_bin_15_GM001706, LF_bin_15_GM001705, LF_bin_15_GM000164, LF_bin_15_GM000706